Exchange and demand reactions in an organism or community that the file does not name
Subsystem of lane122s000524_shovill (franciscozorrilla/soil_auxo), a genome-scale metabolic model of an organism or community that the file does not name. It holds 219 reactions.

Boundary reactions, cytosol, leaves the system: P-Cresol; S-Adenosyl-4-methylthio-2-oxobutanoate; Heme O C49H56FeN4O5; Lipoate (protein bound); Molybdate; Siroheme.

Boundary reactions, extracellular space, both ways: 1,4-alpha-D-glucan; 2',3'-Cyclic AMP; 2',3'-Cyclic CMP; 2',3'-Cyclic GMP; 2',3'-Cyclic UMP; 2,5-diketo-D-gluconate; 2-Dehydro-3-deoxy-D-gluconate; 2-Dehydro-D-gluconate; 2 Hydroxymethyl phenol; 2-Phosphoglycolate; 3 AMP; 3 CMP; 3-Methylbutanoic acid; 3 UMP; 4-Aminobutanoate; 4-Hydroxy-benzyl alcohol; 4-Hydroxybenzaldehyde; 4-Hydroxybenzoate; 4-Hydroxyphenylacetate; 5-Dehydro-D-gluconate; 5'-deoxyribose; L-alanine-D-glutamate-meso-2,6-diaminoheptanedioate; L-alanine-L-glutamate; L-Cysteate; L Arabinitol; L Arabinitol; Acetate; Acetoacetate; Acetaldehyde; N-Acetyl-D-glucosamine; R Acetoin; Agmatine; 2-Oxoglutarate; Beta-Alanine; Ala L asp L; Ala L glu L; D-Alanine; L-Alanine; N-Acetyl-D-glucosamine(anhydrous)N-Acetylmuramic acid; Arbutin; L-Arginine; L-Asparagine; Arsenite; Arsenate; L-Aspartate; Biotin; Butyrate (n-C4:0); Butanesulfonate; Butanesulfonate; Benzoate; Calcium; Cellulose (n=6 repeating units); Cellobiose; Cys Gly; Choline; Choline sulfate; Citrate; Chloride; CO2; Co2+; L-Carnitine; Copper; Cu+; Hydrogen cyanide; L-Cysteine; Cytidine; Deoxyadenosine; Decanoate (n-C10:0); Deoxycytidine; Dextrin; 4,5-dihydroxy-2,3-pentanedione; Deoxyribose; Deoxyuridine; 1-deoxy-D-xylulose; Enterochelin; Ethanolamine; Ethanesulfonate; Ethanesulfonate; Ethanol; Fe2+; Iron (Fe3+); Fe(III)dicitrate; Ferrypyoverdine P putida KT2440 specific; Fe-enterobactin; Folate; Formate; D-Fructose; L-fuculose; Fumarate; Sn-Glycero-3-phosphocholine; Sn-Glycero-3-phosphoethanolamine; Galactomannan(n=4 repeat units mannose, alpha-1,4 man); Galactomannan(n=6 repeat units mannose, alpha-1,4 man); D-Glucosamine; D-Glucose; Glucomannan (n=4 repeat units, glc beta-1,4 man); Glucomannan (n=6 repeat units, glc beta-1,4 man); D Gluconate; D-Glucarate; D-Glucuronate; L-Glutamine; L-Glutamate; Gly asn L; Gly asp L; Glycine; Gly glu L; Gly pro L C7H12N2O3; Glycine betaine; Glycerol 3-phosphate; Glycerol; Glycolate; Guanosine; Oxidized glutathione; Reduced glutathione; Guanine; Hydrogen; Hydrogen peroxide; H2O; Hydrogen sulfide; H+; Hydroxylamine; Bicarbonate; Hexanesulfonate; L-Histidine; Hydroquinone; Hexanoate (n-C6:0); Hypoxanthine; L-Isoleucine; Myo-Inositol; Isethionic acid; Isethionate; Potassium; D-Lactate; L-Lactate; Lactose; L-Leucine; Lipoate; L-Lysine; Alpha Methyl D glucoside; L-Malate; Maltose; D-Mannose 1-phosphate; D-Mannose; Beta Methylglucoside; Methanol; Met L ala L C8H16N2O3S; D-Methionine; L-Methionine; L methionine R oxide; L Methionine S oxide.

Boundary reactions, extracellular space, both ways: Magnesium; S-Methyl-L-methionine; Manganese; D-Mannitol 1-phosphate; D-Mannitol; Molybdate; Methanesulfonate; Nitrogen; Ammonium; Nitrite; Nitrate; Nitric oxide; O2; Octadecenoate (n-C18:1); Octanoate (n-C8:0); L Ornithine; Ornithine; Oxalate; Phosphate; Pimelate; (R)-Pantothenate; Propionate (n-C3:0); L-Proline; L-Prolinylglycine; Putrescine; Pyoverdine P putida specific; Pyruvate; D-Ribose; Riboflavin C17H20N4O6; L-Rhamnose; Sulfur; Salmochelin-S4; Salmochelin-S4-Fe-III; Salicin; Selenate; D-Serine; L-Serine; Selenite; Sulfite; Sulfate; Spermidine; Succinate; Sucrose; Sulfoacetate; Sulfoacetate; Taurine; Thiocyanate; Tagatose; Thiamin; L-Threonine; Thymidine; Toluene; Trehalose; Thiosulfate; Undecaprenyl diphosphate; Undecaprenyl phosphate; Uracil; Urate; Uridine; L-Valine; Xanthine; D-Xylose; Zinc.